filtered-Reactions.tbl (DriesClose/Validation-PaRMMoSaHN): acetate conversion to acetyl-CoA
Organism: an organism or community that the file does not name
3 reactions.

- ATP + CoA + Acetate → PPi + H+ + AMP + Acetyl-CoA in the cytosol. Acetate:CoA ligase (AMP-forming) (EC 6.2.1.1), no gene assigned.
- ATP + Acetate → PPi + Acetyl adenylate in the cytosol. ATP:acetate adenylyltransferase (EC 6.2.1.1), no gene assigned.
- CoA + Acetyl adenylate → H+ + AMP + Acetyl-CoA in the cytosol. acetyl adenylate:CoA acetyltransferase (EC 6.2.1.1), no gene assigned.